One subsystem of 28152.31 (emmamglass/ProbioticsAndWomensHealth), a genome-scale metabolic model of Yersinia kristensenii: 12 reactions and 24 genes.
The model file names no subsystems; reactions are grouped by the subsystem or pathway that their identifiers have in BiGG, VMH, KEGG or MetaCyc, so a group may be only a fragment of its pathway.
Identifiers like yfr:AW19_3790 are KEGG genes, often of other species, which seem to stand in for this genome's matching genes.

1. Malate Dehydrogenase (Nad), EC 1.1.1.299, 1.1.1.37
   NAD + L-Malate ⇌ NADH + Oxaloacetate + H+  (cytosol)
   Genes: yfr:AW19_3790

2. Citrate Synthase, EC 2.3.3.1, 2.3.3.16, 2.3.3.3
   H2O + Acetyl-CoA + Oxaloacetate → CoA + H+ + Citrate  (cytosol)
   Genes: yfr:AW19_510

3. Aconitate Hydratase, EC 4.2.1.3, 4.2.1.4
   Citrate ⇌ H2O + cis-Aconitate  (cytosol)
   Genes: yfr:AW19_1169 or yfr:AW19_4040 or hyf:DTO96_101282

4. Aconitate Hydratase, Cytoplasmic, Putative / Citrate Hydro-Lyase/Aconitase, Putative, EC 4.2.1.3
   cis-Aconitate + H2O ⇌ Isocitrate  (cytosol)
   Genes: yfr:AW19_1169 or yfr:AW19_4040 or hyf:DTO96_101282

5. Isocitrate:Nadp+ Oxidoreductase, EC 1.1.1.42
   NADP + Isocitrate ⇌ NADPH + H+ + Oxalosuccinate  (cytosol)
   Genes: yfr:AW19_1544

6. IDH (ambiguous), EC 1.1.1.42, 4.1.1.-
   Oxalosuccinate + H+ → CO2 + 2-Oxoglutarate  (cytosol)
   Genes: yfr:AW19_1544

7. 2-Oxoglutarate Dehydrogenase E1 Component, Putative / Oxoglutarate Decarboxylase, Putative / Alpha-Ketoglutaric Dehydrogenase, Putative, EC 1.2.4.2
   2-Oxoglutarate + TPP + H+ → 3-Carboxy-1-hydroxypropyl-ThPP + CO2  (cytosol)
   Genes: yfr:AW19_515

8. 2-oxoglutarate dehydrogenase E1 component, putative / oxoglutarate decarboxylase, putative / alpha-ketoglutaric dehydrogenase, putative, EC 1.2.4.2
   3-Carboxy-1-hydroxypropyl-ThPP + Enzyme N6-(lipoyl)lysine ⇌ S-Succinyldihydrolipoamide-E + TPP  (cytosol)
   Genes: yfr:AW19_515

9. 2-oxoacid dehydrogenase family protein, EC 2.3.1.61
   Succinyl-CoA + Dihydrolipoamide-E ⇌ S-Succinyldihydrolipoamide-E + CoA  (cytosol)
   Genes: yfr:AW19_516

10. Complex_II, EC 1.3.5.1
   Succinate + Q ⇌ QH2 + Fumarate  (cytosol)
   Genes: yep:YE105_C0385 or lpl:lp_3491 or yfr:AW19_513 or yfr:AW19_3735 or lhk:LHK_02418 or yen:YE2945 or caba:SBC2_75270 or yfr:AW19_512 or yfr:AW19_3736 or yfr:AW19_3738 or yfr:AW19_511

11. Fumarate Hydratase, EC 4.2.1.2
   L-Malate ⇌ H2O + Fumarate  (cytosol)
   Genes: yfr:AW19_1222 or ccv:CCV52592_0433 or yfr:AW19_26

12. Succinate Thiokinase, EC 6.2.1.5
   ATP + CoA + Succinate ⇌ ADP + Phosphate + Succinyl-CoA  (cytosol)
   Genes: yfr:AW19_517 or yfr:AW19_518

Subsystem: Citrate cycle (TCA cycle)